Cardiolipin Biosynthesis CL(18:1(9Z)/16:0/22:5(4Z,7Z,10Z,13Z,16Z)/22:5(7Z,10Z,13Z,16Z,19Z)) (SMP0079111, PW080127)

Organism: Bos taurus
Category: Metabolic

Summary
Cardiolipin (CL) is an important component of the inner mitochondrial membrane where it constitutes about 20% of the total lipid composition. It is essential for the optimal function of numerous enzymes that are involved in mitochondrial energy metabolism. (Wikipedia) Cardiolipin biosynthesis occurs mainly in the mitochondria, but there also exists an alternative synthesis route for CDP-diacylglycerol that takes place in the endoplasmic reticulum. This second route may supplement this pathway. All membrane-localized enzymes are coloured dark green in the image. First, dihydroxyacetone phosphate (or glycerone phosphate) from glycolysis is used by the cytosolic enzyme glycerol-3-phosphate dehydrogenase [NAD(+)] to synthesize sn-glycerol 3-phosphate. Second, the mitochondrial outer membrane enzyme glycerol-3-phosphate acyltransferase esterifies an acyl-group to the sn-1 position of sn-glycerol 3-phosphate to form 1-acyl-sn-glycerol 3-phosphate (lysophosphatidic acid or LPA). Third, the enzyme 1-acyl-sn-glycerol-3-phosphate acyltransferase converts LPA into phosphatidic acid (PA or 1,2-diacyl-sn-glycerol 3-phosphate) by esterifying an acyl-group to the sn-2 position of the glycerol backbone. PA is then transferred to the inner mitochondrial membrane to continue cardiolipin synthesis. Fourth, magnesium-dependent phosphatidate cytidylyltransferase catalyzes the conversion of PA into CDP-diacylglycerol. Fifth, CDP-diacylglycerol--glycerol-3-phosphate 3-phosphatidyltransferase synthesizes phosphatidylglycerophosphate (PGP). Sixth, phosphatidylglycerophosphatase and protein-tyrosine phosphatase dephosphorylates PGP to form phosphatidylglycerol (PG). Last, cardiolipin synthase catalyzes the synthesis of cardiolipin by transferring a phosphatidyl group from a second CDP-diacylglycerol to PG. It requires a divalent metal cation cofactor.

Reactions and transport
1. NADH + Dihydroxyacetone phosphate + Hydrogen Ion => NAD + Glycerol 3-phosphate; catalyst: Glycerol-3-phosphate dehydrogenase [NAD(+)], cytoplasmic (GPD1)
2. Oleoyl-CoA + Glycerol 3-phosphate => Coenzyme A + LPA(18:1(9Z)/0:0); catalyst: Dihydroxyacetone phosphate acyltransferase (GNPAT)
3. LPA(18:1(9Z)/0:0) + Palmityl-CoA => Coenzyme A + PA(18:1(9Z)/16:0); catalyst: 1-acyl-sn-glycerol-3-phosphate acyltransferase delta (AGPAT4)
4. Transport: PA(18:1(9Z)/16:0) [Mitochondrial Outer Membrane] => PA(18:1(9Z)/16:0) [Mitochondrial Inner Membrane]
5. PA(18:1(9Z)/16:0) + Cytidine triphosphate => CDP-DG(18:1(9Z)/16:0) + Pyrophosphate; catalyst: Phosphatidate cytidylyltransferase 2 (CDS2); EC 2.7.7.41
6. CDP-DG(18:1(9Z)/16:0) + Glycerol 3-phosphate => Cytidine monophosphate + PGP(18:1(9Z)/16:0); catalyst: CDP-diacylglycerol--glycerol-3-phosphate 3-phosphatidyltransferase, mitochondrial (PGS1); EC 2.7.8.5
7. PGP(18:1(9Z)/16:0) + Water => PG(18:1(9Z)/16:0) + Phosphate; catalyst: Protein tyrosine phosphatase, mitochondrial 1 (PTPMT1)
8. PG(18:1(9Z)/16:0) + CDP-DG(22:5(4Z,7Z,10Z,13Z,16Z)/22:5(7Z,10Z,13Z,16Z,19Z)) => Cytidine monophosphate + CL(18:1(9Z)/16:0/22:5(4Z,7Z,10Z,13Z,16Z)/22:5(7Z,10Z,13Z,16Z,19Z)); catalyst: CRLS1 protein (CRLS1)

Linked pathways
Glycolysis via Dihydroxyacetone phosphate

Proteins
Glycerol-3-phosphate dehydrogenase [NAD(+)], cytoplasmic (GPD1, Q5EA88); Phosphatidate cytidylyltransferase 2 (CDS2, A0JNC1); Dihydroxyacetone phosphate acyltransferase (GNPAT, A4IF87); CDP-diacylglycerol--glycerol-3-phosphate 3-phosphatidyltransferase, mitochondrial (PGS1, Q2KJ28); CRLS1 protein (CRLS1, A5PJS7); Protein tyrosine phosphatase, mitochondrial 1 (PTPMT1, Q2NKZ7); 1-acyl-sn-glycerol-3-phosphate acyltransferase delta (AGPAT4, Q5E9R2)

Metabolites
CDP-DG(18:1(9Z)/16:0); CDP-DG(22:5(4Z,7Z,10Z,13Z,16Z)/22:5(7Z,10Z,13Z,16Z,19Z)); CL(18:1(9Z)/16:0/22:5(4Z,7Z,10Z,13Z,16Z)/22:5(7Z,10Z,13Z,16Z,19Z)); Coenzyme A; Cytidine monophosphate; Cytidine triphosphate; Dihydroxyacetone phosphate; Glycerol 3-phosphate; Hydrogen Ion; LPA(18:1(9Z)/0:0); NAD; NADH; Oleoyl-CoA; PA(18:1(9Z)/16:0); PG(18:1(9Z)/16:0); PGP(18:1(9Z)/16:0); Palmityl-CoA; Phosphate; Pyrophosphate; Water